model (O2U/Lepto-Gluc-Metab): Pentose phosphate pathway
Organism: an organism or community that the file does not name
6 reactions and 10 genes.
The model file names no subsystems; reactions are grouped by the subsystem or pathway that their identifiers have in BiGG, VMH, KEGG or MetaCyc, so a group may be only a fragment of its pathway.
The model names genes by KEGG entries, such as lil:LA_2286. These are probably homologs, not this organism's own genes.

1. Transaldolase, EC 2.2.1.2
   D-fructose-6-phosphate + D-Erythrose4-phosphate => Glyceraldehyde3-phosphate + Sedoheptulose7-phosphate  (cytosol)
   Genes: lil:LA_2286

2. Transketolase, EC 2.2.1.1
   Sedoheptulose7-phosphate + Glyceraldehyde3-phosphate => D-Xylulose5-phosphate + alpha-D-Ribose 5-phosphate  (cytosol)
   Genes: lil:LA_3219 or lil:LA_2632 or lic:LIC_12194 or lic:LIC_12195

3. Erythrose-4-Phosphate Epimerase, EC 5.1.3.1
   D-Xylulose5-phosphate => D-Ribulose5-phosphate  (cytosol)
   Genes: lic:LIC_11554

4. 5-phosphoribose isomerase, EC 5.3.1.6
   D-Ribulose5-phosphate => ribose-5-phosphate  (cytosol)
   Genes: lil:LA_0369

5. 5-phosphoribose pyrophosphorylase, EC 2.7.6.1
   ATP + ribose-5-phosphate => AMP + H+ + PRPP  (cytosol)
   Genes: lic:LIC_10429

6. Phosphoglucomutase, EC 5.4.2.2, 5.4.2.7
   alpha-D-Ribose 5-phosphate => Ribose 1-phosphate  (cytosol)
   Genes: salx:SALLE_v1c03860 or lis:LIL_11890